One subsystem of Path2Models BMID000000141905, a genome-scale metabolic model of Halorhodospira halophila (strain DSM 244 / SL1): 6 reactions and 9 genes.
The model assigns no subsystems; reactions are grouped by the KEGG pathway of their KEGG reaction, so a group may be only a fragment of its pathway. Arrows are two-way because the pipeline did not curate directions.

- H(+) + 5'-S-methyl-5'-thioadenosine + spermine(4+) <=> spermidine(3+) + S-adenosylmethioninaminium in the intracellular. S-adenosylmethioninamine:spermidine 3-aminopropyltransferase (EC 2.5.1.16, 2.5.1.22), encoded by Hhal_0951 or Hhal_2411 or MetaCyc_GI3I_983_MONOMER.
- H(+) + propionyl-CoA(4-) + FAD <=> H(+) + FADH2 + acryloyl-CoA(4-) in the intracellular. Propanoyl-CoA:(acceptor) 2,3-oxidoreductase (EC 1.3.8.7, 1.3.99.3), encoded by Hhal_1493.
- 3-oxopropanoate + L-glutamate <=> beta-alanine zwitterion + 2-oxoglutarate in the intracellular. beta-alanine:2-oxoglutarate aminotransferase (EC 2.6.1.19, 2.6.1.55), encoded by Hhal_0827.
- H(+) + diphosphate(3-) + AMP + (R)-pantothenate <=> beta-alanine zwitterion + ATP + (R)-pantoate in the intracellular. (R)-Pantoate:beta-alanine ligase (AMP-forming) (EC 6.3.2.1), encoded by Hhal_0674 or MetaCyc_GI3I_693_MONOMER.
- H(+) + L-aspartate(1-) <=> CO(2) + beta-alanine zwitterion in the intracellular. L-aspartate 1-carboxy-lyase (beta-alanine-forming) (EC 4.1.1.11, 4.1.1.15), encoded by Hhal_0673 or MetaCyc_GI3I_692_MONOMER.
- 3-oxopropanoate + L-alanine zwitterion <=> beta-alanine zwitterion + pyruvate in the intracellular. L-Alanine:3-oxopropanoate aminotransferase (EC 2.6.1.18), encoded by Hhal_0827.

Subsystem: beta-Alanine metabolism